AGORA2 Enterococcus faecium E1623: Plant polysaccharide degradation
Organism: Enterococcus faecium E1623
7 reactions and 4 genes.

- Arabinotriose + 2 Water -> 3 L-arabinose in the extracellular space. arabinotriose arabinosidase (EC 3.2.1.55), encoded by OIO_RS15075 or OIO_RS15050.
- Water + Melibiose -> D-Galactose + D-glucose in the cytosol. a-galactosidase (melibiose) (EC 3.2.1.22), encoded by OIO_RS08965 or OIO_RS08960.
- Water + Stachyose <-> D-Galactose + Raffinose in the cytosol. a-galactosidase (stachyose) (EC 3.2.1.22), encoded by OIO_RS08965 or OIO_RS08960.
- Water + Raffinose -> D-Galactose + Sucrose in the cytosol. Raffinose galactohydrolase (EC 3.2.1.22), encoded by OIO_RS08965 or OIO_RS08960.
- 2 Water + Kestose (2 fru, 1 glc inulin-type fructo-oligosaccharide) -> 2 D-Fructose + D-glucose in the extracellular space. Beta-2-1 fructan degradation, extracellular (EC 3.2.1.65), no gene assigned.
- 4 Water + Kestopentaose (4 fru, 1 glc inulin-type fructo-oligosaccharide) -> 4 D-Fructose + D-glucose in the extracellular space. Beta-2-1 fructan degradation, extracellular (EC 3.2.1.65), no gene assigned.
- 3 Water + Kestotetraose (3 fru, 1 glc inulin-type fructo-oligosaccharide) -> 3 D-Fructose + D-glucose in the extracellular space. Beta-2-1 fructan degradation, extracellular (EC 3.2.1.65), no gene assigned.

Genes: OIO_RS15075, OIO_RS15050, OIO_RS08965, OIO_RS08960